Aminosugar metabolism in Staphylococcus aureus M0108
Subsystem of AGORA2 Staphylococcus aureus M0108, a genome-scale metabolic model of Staphylococcus aureus M0108, version 2.01. It holds 13 reactions and 16 genes.

1. N-Acetylneuraminate lyase (ACNML), EC 4.1.3.3
   N-acetylneuraminate -> N-acetyl-D-mannosamine + Pyruvate  (cytosol)
   Genes: UG3_RS05290

2. N-Acetyl-D-Mannosamine Kinase (AMANK), EC 2.7.1.60
   N-acetyl-D-mannosamine + ATP -> N-acetyl-D-mannosamine 6-phosphate(2-) + ADP + proton  (cytosol)
   Genes: UG3_RS05295

3. N-acetylmannosamine 6-phosphate epimerase (AMANAPEr), EC 5.1.3.9
   N-acetyl-D-mannosamine 6-phosphate(2-) <-> N-acetyl-D-glucosamine 6-phosphate(2-)  (cytosol)
   Genes: UG3_RS05305

4. N-Acetylglucosamine-6-Phosphate Deacetylase (AGDC), EC 3.5.1.25
   N-acetyl-D-glucosamine 6-phosphate(2-) + Water -> Acetate + D-Glucosamine 6-phosphate  (cytosol)
   Genes: UG3_RS07145

5. Glucosamine-6-Phosphate Deaminase (G6PDA), EC 3.5.99.6
   D-Glucosamine 6-phosphate + Water -> D-Fructose 6-phosphate + Ammonium  (cytosol)
   Genes: UG3_RS06500

6. Glutamine-Fructose-6-Phosphate Transaminase (GF6PTA), EC 2.6.1.16
   D-Fructose 6-phosphate + L-glutamine -> D-Glucosamine 6-phosphate + L-glutamate  (cytosol)
   Genes: 1158510.3.2086.peg

7. UDP-N-acetyl-D-glucosamine 2-epimerase (Hydrolysis) (UAG2EMA), EC 3.2.1.183, 5.1.3.14, 5.1.3.7
   Water + UDP-N-acetyl-alpha-D-glucosamine(2-) <-> N-acetyl-D-mannosamine + proton + UDP  (cytosol)
   Genes: UG3_RS04520 or UG3_RS14310 or UG3_RS04565

8. UDP-N-Acetylglucosamine Diphosphorylase (UAGDP), EC 2.7.7.23
   N-Acetyl-D-glucosamine 1-phosphate + proton + UTP -> Diphosphate + UDP-N-acetyl-alpha-D-glucosamine(2-)  (cytosol)
   Genes: 1158510.3.411_5_4.peg

9. UDP-N-acetylglucosamine 2-epimerase (UAG2E), EC 5.1.3.14
   UDP-N-acetyl-alpha-D-glucosamine(2-) <-> UDP-N-acetyl-D-mannosamine  (cytosol)
   Genes: UG3_RS14310 or UG3_RS04565 or UG3_RS04520

10. beta-1,4-N-acetylmannosaminyltransferase (UACMAMAT), EC 2.4.1.187
   UDP-N-acetyl-D-mannosamine + Undecaprenyl diphospho N-acetyl-glucosamine <-> N-Acetyl-beta-D-mannosaminyl-1,4-N-acetyl-D- glucosaminyldiphosphoundecaprenol + proton + UDP  (cytosol)
   Genes: UG3_RS06825

11. UDP-N-acetyl-D-mannosamine oxidoreductase (UACMAMO), EC 1.1.1.336
   Water + 2 Nicotinamide adenine dinucleotide + UDP-N-acetyl-D-mannosamine -> 3 proton + 2 Nicotinamide adenine dinucleotide - reduced + UDP-N-acetyl-D-mannosaminouronate  (cytosol)
   Genes: UG3_RS04560

12. UDP-N-Acetylglucosamine 4-Epimerase (UAG4E), EC 5.1.3.7
   UDP-N-acetyl-alpha-D-glucosamine(2-) <-> UDP-N-acetyl-D-galactosamine(2-)  (cytosol)
   Genes: UG3_RS04555 or UG3_RS04380

13. UDP-N-acetylglucosamine 1-carboxyvinyltransferase (EC 2.5.1.7) (UAGCVT_r)
   Phosphoenolpyruvate + UDP-N-acetyl-alpha-D-glucosamine(2-) <-> hydrogenphosphate + UDP-N-acetyl-3-O-(1-carboxyvinyl)-D-glucosamine  (cytosol)
   Genes: UG3_RS14375 or UG3_RS14255

Genes: UG3_RS05290, UG3_RS07145, UG3_RS05305, UG3_RS05295, UG3_RS06500, 1158510.3.2086.peg, UG3_RS06825, UG3_RS04560, UG3_RS14310, UG3_RS04565, UG3_RS04520, UG3_RS04555, UG3_RS04380, UG3_RS14375, UG3_RS14255, 1158510.3.411_5_4.peg